Pathway: Tryptophan metabolism - Sphingobium sp. RAC03
KEGG pathway sphr00380
Organism: Sphingobium sp. RAC03 (Prokaryotes > Bacteria > Alphaproteobacteria > Sphingobium)
The steps and any description are KEGG's general ones. This genome's genes are matched to them by orthology.
Class: Metabolism > Amino acid metabolism

[Reactions]
  3-Hydroxyanthranilate => Cinnavalininate. 2 3-Hydroxyanthranilate + 4 Oxygen <=> Cinnavalininate + 2 Superoxide + 2 Hydrogen peroxide + 2 H+ (R02670, EC 1.11.1.6). Catalysed by catalase: katA (BSY17_1845), BSY17_3228, BSY17_3754, BSY17_1389.
  Indole-3-acetaldehyde => Indole-3-acetate. Indole-3-acetaldehyde + NAD+ + H2O <=> Indole-3-acetate + NADH + H+ (R02678, EC 1.2.1.3). Catalysed by aldehyde dehydrogenase (NAD+): BSY17_2019, BSY17_3508, BSY17_3720, BSY17_3722, BSY17_3744, BSY17_3876, BSY17_925.
  (Indol-3-yl)acetamide => Indole-3-acetate. (Indol-3-yl)acetamide + H2O <=> Indole-3-acetate + Ammonia (R03096, EC 3.5.1.4). Catalysed by amidase: BSY17_2188.
  3-Indoleacetonitrile => (Indol-3-yl)acetamide. (Indol-3-yl)acetamide <=> 3-Indoleacetonitrile + H2O (R04020, EC 4.2.1.84). Catalysed by nitrile hydratase subunit alpha: nthA (BSY17_2186); nitrile hydratase subunit beta: nthB (BSY17_2185).
  2-Oxoadipate => Glutaryl-CoA. 2-Oxoadipate + CoA + NAD+ <=> Glutaryl-CoA + CO2 + NADH + H+ (R01933, EC 1.2.1.-). Catalysed by dihydrolipoyl dehydrogenase: lpdA (BSY17_2255), lpdA (BSY17_2934); 2-oxoglutarate dehydrogenase E2 component (dihydrolipoamide succinyltransferase): sucB (BSY17_2257).
  Crotonoyl-CoA => (S)-3-Hydroxybutanoyl-CoA. (S)-3-Hydroxybutanoyl-CoA <=> Crotonoyl-CoA + H2O (R03026, EC 4.2.1.17). Catalysed by enoyl-CoA hydratase: BSY17_2700; 3-hydroxyacyl-CoA dehydrogenase / enoyl-CoA hydratase / 3-hydroxybutyryl-CoA epimerase: BSY17_2694.
  (S)-3-Hydroxybutanoyl-CoA => Acetoacetyl-CoA. (S)-3-Hydroxybutanoyl-CoA + NAD+ <=> Acetoacetyl-CoA + NADH + H+ (R01975, EC 1.1.1.35). Catalysed by 3-hydroxyacyl-CoA dehydrogenase / enoyl-CoA hydratase / 3-hydroxybutyryl-CoA epimerase: BSY17_2694.
  Acetoacetyl-CoA => Acetyl-CoA. 2 Acetyl-CoA <=> CoA + Acetoacetyl-CoA (R00238, EC 2.3.1.16, 2.3.1.9). Catalysed by acetyl-CoA C-acetyltransferase: BSY17_263, BSY17_3844, BSY17_3804, BSY17_3807, BSY17_2695.
  5-Hydroxyindoleacetaldehyde => 5-Hydroxyindoleacetate. 5-Hydroxyindoleacetaldehyde + NAD+ + H2O <=> 5-Hydroxyindoleacetate + H+ + NADH (R04903, EC 1.2.1.3). Catalysed by aldehyde dehydrogenase (NAD+): BSY17_2019, BSY17_3508, BSY17_3720, BSY17_3722, BSY17_3744, BSY17_3876, BSY17_925.
